iJO1366b (jarlemag/Metabolic-network-analysis): Glycolysis/Gluconeogenesis
Organism: Escherichia coli str. K-12 substr. MG1655
22 reactions and 33 genes.

1. enolase, EC 4.2.1.11
   D-Glycerate 2-phosphate <-> H2O + Phosphoenolpyruvate  (cytoplasm)
   Genes: eno

2. pyruvate kinase, EC 2.7.1.40
   ADP + H+ + Phosphoenolpyruvate -> ATP + Pyruvate + Experimental reaction 12 token  (cytoplasm)
   Genes: pykA or pykF

3. pyruvate dehydrogenase, EC 1.2.1, 1.2.1.51, 1.2.4.1
   CoA + NAD+ + Pyruvate -> Acetyl-CoA + CO2 + NADH  (cytoplasm)
   Genes: aceE and aceF and lpd

4. phosphoenolpyruvate synthase, EC 2.7.9.2
   ATP + H2O + Pyruvate + Experimental reaction 12 token -> AMP + 2 H+ + Phosphoenolpyruvate + Phosphate  (cytoplasm)
   Genes: ppsA

5. Glucose-1-phosphatase, EC 3.1.3.10
   D-Glucose 1-phosphate + H2O -> D-Glucose + Phosphate  (periplasm)
   Genes: agp

6. phosphoglycerate mutase, EC 5.4.2.1
   D-Glycerate 2-phosphate <-> 3-Phospho-D-glycerate  (cytoplasm)
   Genes: gpmM or ytjC or gpmA

7. phosphoglycerate kinase, EC 2.7.2.3
   3-Phospho-D-glycerate + ATP <-> 3-Phospho-D-glyceroyl phosphate + ADP  (cytoplasm)
   Genes: pgk

8. glyceraldehyde-3-phosphate dehydrogenase, EC 1.2.1.12
   Glyceraldehyde 3-phosphate + NAD+ + Phosphate <-> 3-Phospho-D-glyceroyl phosphate + H+ + NADH  (cytoplasm)
   Genes: gapA

9. fructose 6-phosphate aldolase, EC 4.1.2
   D-Fructose 6-phosphate <-> Dihydroxyacetone + Glyceraldehyde 3-phosphate  (cytoplasm)
   Genes: fsaA or fsaB

10. fructose-bisphosphate aldolase, EC 4.1.2.13
   D-Fructose 1,6-bisphosphate <-> Dihydroxyacetone phosphate + Glyceraldehyde 3-phosphate  (cytoplasm)
   Genes: fbaB or ydjI or fbaA

11. triose-phosphate isomerase, EC 5.3.1.1
   Dihydroxyacetone phosphate <-> Glyceraldehyde 3-phosphate  (cytoplasm)
   Genes: tpiA

12. fructose-bisphosphatase, EC 3.1.3.11
   D-Fructose 1,6-bisphosphate + H2O -> D-Fructose 6-phosphate + Phosphate  (cytoplasm)
   Genes: glpX or fbp or yggF

13. phosphofructokinase, EC 2.7.1.11
   ATP + D-Fructose 6-phosphate -> ADP + D-Fructose 1,6-bisphosphate + H+  (cytoplasm)
   Genes: pfkA or pfkB

14. glucose-6-phosphate isomerase, EC 5.3.1.9
   D-Glucose 6-phosphate <-> D-Fructose 6-phosphate  (cytoplasm)
   Genes: pgi

15. glucose-6-phosphate phosphatase, EC 3.1.3.9
   D-Glucose 6-phosphate + H2O -> D-Glucose + Phosphate  (cytoplasm)
   Genes: ybiV

16. hexokinase (D-glucose:ATP), EC 2.7.1.1
   ATP + D-Glucose -> ADP + D-Glucose 6-phosphate + H+ + Experimental reaction 1 token  (cytoplasm)
   Genes: glk

17. 1,4-alpha-glucan branching enzyme (glycogen -> bglycogen), EC 2.4.1.18
   Glycogen -> branching glycogen  (cytoplasm)
   Genes: glgB

18. glycogen phosphorylase, EC 2.4.1.1
   branching glycogen + Phosphate -> D-Glucose 1-phosphate  (cytoplasm)
   Genes: malP or glgP

19. glucose-1-phosphate adenylyltransferase, EC 2.7.7.27
   ATP + D-Glucose 1-phosphate + H+ -> ADPglucose + Diphosphate  (cytoplasm)
   Genes: glgC

20. glycogen synthase (ADPGlc), EC 2.4.1.21
   ADPglucose -> ADP + Glycogen + H+  (cytoplasm)
   Genes: glgA

21. glycogen phosphorylase, EC 2.4.1.1
   Glycogen + Phosphate -> D-Glucose 1-phosphate  (cytoplasm)
   Genes: glgP or malP

22. glycogen debranching enzyme (bglycogen -> glycogen), EC 2.4.1.18
   branching glycogen -> Glycogen  (cytoplasm)
   Genes: glgX

Genes: eno, fsaA, fsaB, fbaB, ydjI, fbaA, glpX, fbp, yggF, agp, ybiV, gapA, glgB, glgP, malP, glgA, glgX, glgC, glk, aceE, aceF, lpd, pfkA, pfkB, pgi, pgk, gpmM, ytjC, gpmA, ppsA, pykA, pykF, tpiA